Methylglyoxal Metabolism in an organism or community that the file does not name
Subsystem of SRR9222265.asm1 (Gibbons-Lab/2021_microbiome_course_data), a genome-scale metabolic model of an organism or community that the file does not name. It holds 7 reactions and 7 genes.
The model file names no subsystems; reactions are grouped by the subsystem or pathway that their identifiers have in BiGG, VMH, KEGG or MetaCyc, so a group may be only a fragment of its pathway.

reaction | equation | compartment | EC | gene rule | PMID
Aminoacetone:oxygen oxidoreductase(deaminating)(flavin-containing) | Aminoacetone + H2O + O2 => Hydrogen peroxide + Methylglyoxal + Ammonium | cytosol | 1.4.3.21, 1.4.3.4, 1.4.3.6 | - | -
Aldose reductase (methylglyoxal) | H+ + Methylglyoxal + NADPH => Acetol cytosol + NADP+ | cytosol | 1.1.1.- | k141_103_154 or k141_103_171 or k141_1_159 or k141_79_77 | -
D-Lactaldehyde:NAD+ 1-oxidoreductase | H+ + Methylglyoxal + NADH => D-Lactaldehyde + NAD+ | cytosol | 1.1.1.78, 1.1.1.79 | k141_1_159 or k141_79_77 | -
Lacaldehyde reductase (R-propane-1,2-diol forming) | H+ + D-Lactaldehyde + NADH <=> (R)-Propane-1,2-diol + NAD+ | cytosol | 1.1.1.77 | k141_79_77 | -
Lactoylglutathione lyase | Reduced glutathione + Methylglyoxal => (R)-S-Lactoylglutathione | cytosol | 4.4.1.5 | k141_1_32 | -
Hydroxyacylglutathione hydrolase | H2O + (R)-S-Lactoylglutathione => Reduced glutathione + H+ + D-Lactate | cytosol | 3.1.2.6 | k141_103_80 | -
Methylglyoxal synthase | Dihydroxyacetone phosphate => Methylglyoxal + Phosphate | cytosol | 4.2.3.3 | k141_141_7 (can also be spontaneous) | -

Genes: k141_103_154, k141_103_171, k141_1_159, k141_79_77, k141_103_80, k141_1_32, k141_141_7